Transport [c, mm] in Saccharomyces cerevisiae S288C
Subsystem of The Consensus Genome-Scale Metabolic Model of Yeast (uditakankananonononono/weird-11-ai-evolved-biofactories), a genome-scale metabolic model of Saccharomyces cerevisiae S288C. It holds 15 reactions and 1 gene.

1. H2O transport, cytoplasm-mitochondrial membrane (r_3668)
   H2O [cytoplasm] <=> H2O [mitochondrial membrane]

2. carbon dioxide transport, cytoplasm-mitochondrial membrane (r_3669)
   CO2 [cytoplasm] <=> CO2 [mitochondrial membrane]

3. palmitoleoyl-CoA transport, cytoplasm-mitochondrial membrane (r_3670)
   palmitoleoyl-CoA(4-) [cytoplasm] <=> palmitoleoyl-CoA(4-) [mitochondrial membrane]

4. oleoyl-CoA transport, cytoplasm-mitochondrial membrane (r_3671)
   oleoyl-CoA [cytoplasm] <=> oleoyl-CoA [mitochondrial membrane]

5. diglyceride (1-16:0, 2-16:1) transport, mitochondrial membrane-cytoplasm (r_3672)
   diglyceride (1-16:0, 2-16:1) [mitochondrial membrane] <=> diglyceride (1-16:0, 2-16:1) [cytoplasm]

6. diglyceride (1-16:1, 2-16:1) transport, mitochondrial membrane-cytoplasm (r_3673)
   diglyceride (1-16:1, 2-16:1) [mitochondrial membrane] <=> diglyceride (1-16:1, 2-16:1) [cytoplasm]

7. diglyceride (1-18:0, 2-16:1) transport, mitochondrial membrane-cytoplasm (r_3674)
   diglyceride (1-18:0, 2-16:1) [mitochondrial membrane] <=> diglyceride (1-18:0, 2-16:1) [cytoplasm]

8. diglyceride (1-18:1, 2-16:1) transport, mitochondrial membrane-cytoplasm (r_3675)
   diglyceride (1-18:1, 2-16:1) [mitochondrial membrane] <=> diglyceride (1-18:1, 2-16:1) [cytoplasm]

9. diglyceride (1-16:0, 2-18:1) transport, mitochondrial membrane-cytoplasm (r_3676)
   diglyceride (1-16:0, 2-18:1) [mitochondrial membrane] <=> diglyceride (1-16:0, 2-18:1) [cytoplasm]

10. diglyceride (1-16:1, 2-18:1) transport, mitochondrial membrane-cytoplasm (r_3677)
   diglyceride (1-16:1, 2-18:1) [mitochondrial membrane] <=> diglyceride (1-16:1, 2-18:1) [cytoplasm]

11. palmitate transport, mitochondrial membrane-cytoplasm (r_3678)
   palmitate [mitochondrial membrane] <=> palmitate [cytoplasm]

12. stearate transport, mitochondrial membrane-cytoplasm (r_3679)
   stearate [mitochondrial membrane] <=> stearate [cytoplasm]

13. coenzyme A transport, mitochondrial membrane-cytoplasm (r_3680)
   CoA [mitochondrial membrane] <=> CoA [cytoplasm]
   Genes: LEU5

14. phosphatidylglycerol transport (r_4060)
   phosphatidylglycerol backbone [mitochondrial membrane] => phosphatidylglycerol backbone [cytoplasm]
   Note: pseudo-reaction part of the SLIMEr formalism (PR #112); units in mg/gDWh

15. cardiolipin transport (r_4061)
   cardiolipin backbone [mitochondrial membrane] => cardiolipin backbone [cytoplasm]
   Note: pseudo-reaction part of the SLIMEr formalism (PR #112); units in mg/gDWh